SRR9221928.asm1 (Gibbons-Lab/2021_microbiome_course_data): Histidine metabolism
Organism: an organism or community that the file does not name
21 reactions and 16 genes.
The model file names no subsystems; reactions are grouped by the subsystem or pathway that their identifiers have in BiGG, VMH, KEGG or MetaCyc, so a group may be only a fragment of its pathway.

1. Allantoate amidinohydrolase  reversible, EC 3.5.3.4
   Allantoate + H2O <-> (-)-Ureidoglycolate + Urea  (cytosol)

2. N-Formyl-L-glutamate amidohydrolase, EC 3.5.1.68
   N-Formyl-L-glutamate + H2O -> Formate + L-Glutamate + H+  (cytosol)

3. Histidinol-phosphate transaminase, EC 2.6.1.9
   L-Glutamate + 3-(Imidazol-4-yl)-2-oxopropyl phosphate -> 2-Oxoglutarate + L-Histidinol phosphate  (cytosol)
   Genes: k141_268_189

4. Histidinol-phosphatase, EC 3.1.3.15
   H2O + L-Histidinol phosphate -> L-Histidinol + Phosphate  (cytosol)
   Genes: k141_151_18 or k141_268_188 or k141_303_296

5. Histidinol dehydrogenase, cytosol, EC 1.1.1.23
   H2O + L-Histidinol + 2 NAD+ -> 3 H+ + L-Histidine + 2 NADH  (cytosol)
   Genes: k141_268_190

6. Histidase r, EC 4.3.1.3
   L-Histidine -> Ammonium + Urocanate  (cytosol)
   Genes: k141_368_274

7. Urocanase, EC 4.2.1.49
   H2O + Urocanate -> 4-Imidazolone-5-propanoate  (cytosol)
   Genes: k141_12_4

8. 4 Imidazolone 5 propanoate propionase
   4-Imidazolone-5-propanoate + H2O -> N-Formimino-L-glutamate  (cytosol)
   Genes: k141_12_6

9. N Formimino L glutamate formiminohydrolase
   H2O + N-Formimino-L-glutamate -> Formamide + L-Glutamate  (cytosol)

10. Imidazolonepropionase, EC 3.5.2.7
   4-Imidazolone-5-propanoate + H2O -> N-Formimidoyl-L-glutamate  (cytosol)
   Genes: k141_12_6

11. Formimidoyltransferase cyclodeaminase, EC 2.1.2.5, 4.3.1.4
   N-Formimidoyl-L-glutamate + 5,6,7,8-Tetrahydrofolate -> 5-Formiminotetrahydrofolate + L-Glutamate  (cytosol)
   Genes: k141_12_5

12. Histidinol dehydrogenase, EC 1.1.1.23
   H2O + L-Histidinol + 2 NAD+ -> 3 H+ + L-Histidine + 2 NADH  (cytosol)
   Genes: k141_268_190

13. Histidinol dehydrogenase step (Histidinal forming)
   L-Histidinol + NAD+ <-> H+ + L-histidinal + NADH  (cytosol)
   Genes: k141_268_190

14. Histidinol dehydrogenase (histidine forming)
   H2O + L-histidinal + NAD+ -> 2 H+ + L-Histidine + NADH  (cytosol)
   Genes: k141_268_190

15. Phosphoribosylpyrophosphate synthetase, EC 2.7.6.1
   ATP + Alpha-D-Ribose 5-phosphate <-> AMP + H+ + 5-Phospho-alpha-D-ribose 1-diphosphate  (cytosol)
   Genes: k141_368_140

16. ATP phosphoribosyltransferase, EC 2.4.2.17
   ATP + 5-Phospho-alpha-D-ribose 1-diphosphate -> Diphosphate + 1-(5-Phosphoribosyl)-ATP  (cytosol)
   Genes: k141_268_191

17. Phosphoribosyl-ATP pyrophosphatase, EC 3.6.1.31
   H2O + 1-(5-Phosphoribosyl)-ATP -> H+ + Diphosphate + 1-(5-Phosphoribosyl)-AMP  (cytosol)
   Genes: k141_268_190 or k141_349_163 or k141_368_126

18. Phosphoribosyl-AMP cyclohydrolase, EC 3.5.4.19
   H2O + 1-(5-Phosphoribosyl)-AMP -> 1-(5-Phosphoribosyl)-5-[(5-phosphoribosylamino)methylideneamino]imidazole-4-carboxamide  (cytosol)
   Genes: k141_268_190 or k141_349_163

19. 1-(5-phosphoribosyl)-5-[(5-phosphoribosylamino)methylideneamino)imidazole-4-carboxamide isomerase, EC 5.3.1.16
   1-(5-Phosphoribosyl)-5-[(5-phosphoribosylamino)methylideneamino]imidazole-4-carboxamide <-> 5-[(5-phospho-1-deoxyribulos-1-ylamino)methylideneamino]-1-(5-phosphoribosyl)imidazole-4-carboxamide  (cytosol)
   Genes: k141_349_161

20. Imidazole-glycerol-3-phosphate synthase, EC 2.4.2.-, 4.1.3.-
   L-Glutamine + 5-[(5-phospho-1-deoxyribulos-1-ylamino)methylideneamino]-1-(5-phosphoribosyl)imidazole-4-carboxamide -> 5-Amino-1-(5-Phospho-D-ribosyl)imidazole-4-carboxamide + D-erythro-1-(Imidazol-4-yl)glycerol 3-phosphate + L-Glutamate + H+  (cytosol)
   Genes: k141_349_160 or k141_349_162 or (k141_349_160 and k141_349_162)

21. Imidazoleglycerol-phosphate dehydratase, EC 4.2.1.19
   D-erythro-1-(Imidazol-4-yl)glycerol 3-phosphate -> H2O + 3-(Imidazol-4-yl)-2-oxopropyl phosphate  (cytosol)
   Genes: k141_268_188

Genes: k141_12_6, k141_268_191, k141_12_5, k141_268_190, k141_368_274, k141_151_18, k141_268_188, k141_303_296, k141_268_189, k141_349_160, k141_349_162, k141_349_163, k141_368_126, k141_349_161, k141_368_140, k141_12_4